One subsystem of 1950477.0 (lanl/friendlyNets), a genome-scale metabolic model of Bacteroidales bacterium UBA3289: 9 reactions and 9 genes.
The model file names no subsystems; reactions are grouped by the subsystem or pathway that their identifiers have in BiGG, VMH, KEGG or MetaCyc, so a group may be only a fragment of its pathway.

1. 5-methyltetrahydrofolate:NADP+ oxidoreductase, EC 1.5.1.20
   5-Methyltetrahydrofolate + NADP <=> 5-10-Methylenetetrahydrofolate + NADPH + H+  (cytosol)
   Genes: MDA3823444.1

2. 5,10-methylenetetrahydrofolate:NADP+ oxidoreductase, EC 1.5.1.5
   NADP + 5-10-Methylenetetrahydrofolate <=> 5-10-Methenyltetrahydrofolate + NADPH  (cytosol)
   Genes: MDA3822066.1

3. 5,10-Methenyltetrahydrofolate 5-hydrolase(decyclizing), EC 3.5.4.9
   H2O + 5-10-Methenyltetrahydrofolate <=> 10-Formyltetrahydrofolate + H+  (cytosol)
   Genes: MDA3822066.1

4. 5-Formiminotetrahydrofolate ammonia-lyase (cyclizing), EC 4.3.1.4
   NH3 + 5-10-Methenyltetrahydrofolate => 5-Formiminotetrahydrofolate + 2 H+  (cytosol)
   Genes: MDA3821467.1

5. rxn03005, EC 2.1.2.2
   N-Formyl-GAR + 2 H+ + Tetrahydrofolate <=> GAR + H2O + 5-10-Methenyltetrahydrofolate  (cytosol)
   Genes: MDA3823298.1

6. S-Aminomethyldihydrolipoylprotein:(6S)-tetrahydrofolate aminomethyltransferase (ammonia-forming), EC 2.1.2.10
   H2O + 5-10-Methenyltetrahydrofolate <=> 5-Formyltetrahydrofolate + H+  (cytosol)
   Genes: MDA3821436.1 or MDA3824309.1 or MDA3821913.1

7. Dihydrofolate:NADP+ oxidoreductase, EC 1.5.1.3
   Folate + NADPH + H+ => Dihydrofolate + NADP  (cytosol)

8. 5,6,7,8-Tetrahydrofolate:NADP+ oxidoreductase, EC 1.5.1.3
   NADPH + H+ + Dihydrofolate => NADP + Tetrahydrofolate  (cytosol)

9. Formate:tetrahydrofolate ligase (ADP-forming), EC 6.3.4.3
   ATP + Formate + Tetrahydrofolate => ADP + Phosphate + 10-Formyltetrahydrofolate  (cytosol)
   Genes: MDA3822050.1 or MDA3821852.1

Genes: MDA3823444.1, MDA3822066.1, MDA3821467.1, MDA3822050.1, MDA3821852.1, MDA3823298.1, MDA3821436.1, MDA3824309.1, MDA3821913.1

Subsystem: One carbon pool by folate